One subsystem of AGORA2 Streptococcus pneumoniae GA47502, a genome-scale metabolic model of Streptococcus pneumoniae GA47502, version 2.01: 3 reactions.

1. beta-glucuronidase, hyaluronan degradation, EC 3.2.1.31
   H2O + hyaluronan -> D-glucuronate + hyaluronan degradation product 1  (extracellular space)

2. beta-N-acetylhexosaminidase, hyaluronan degradation, EC 3.2.1.52
   H2O + hyaluronan degradation product 1 -> N-acetyl-D-glucosamine + hyaluronan biosynthesis, precursor 1  (extracellular space)

3. beta-glucuronidase, hyaluronan degradation, EC 3.2.1.31
   2 H2O + hyaluronan biosynthesis, precursor 1 -> N-acetyl-D-glucosamine + D-glucuronate  (extracellular space)

Subsystem: Hyaluronan metabolism